One subsystem of Shewanella_frigidimarina_NCIMB_400_SEED_model (yw595/SEED), a genome-scale metabolic model of Shewanella frigidimarina NCIMB 400: 6 reactions and 6 genes.

- L-Arginine + H+ → CO2 + Agmatine in the cytosol. L-Arginine carboxy-lyase (EC 4.1.1.19), encoded by peg.1632.
- H2O + Agmatine ⇌ Urea + Putrescine in the cytosol. Agmatine amidinohydrolase (EC 3.5.3.11), encoded by peg.1634.
- Putrescine + S-Adenosylmethioninamine ⇌ H+ + 5-Methylthioadenosine + Spermidine in the cytosol. S-Adenosylmethioninamine:putrescine 3-aminopropyltransferase (EC 2.5.1.16), encoded by peg.3134.
- H2O + 5-Methylthioadenosine ⇌ Adenine + 5-Methylthio-D-ribose in the cytosol. Methylthioadenosine methylthioribohydrolase (EC 3.2.2.9), encoded by peg.2847.
- S-Adenosyl-L-methionine + H+ → CO2 + S-Adenosylmethioninamine in the cytosol. S-Adenosyl-L-methionine carboxy-lyase (EC 4.1.1.50), encoded by peg.1633.
- Ornithine + H+ → CO2 + Putrescine in the cytosol. L-Ornithine carboxy-lyase (EC 4.1.1.17), encoded by peg.3265.

Genes: peg.1632, peg.3134, peg.1633, peg.3265, peg.2847, peg.1634

Subsystem: Polyamine Metabolism